One subsystem of bin25.mdl (vicru93/Community-scale-metabolic-modelling-in-AD), a genome-scale metabolic model of an organism or community that the file does not name: 12 reactions and 22 genes.
The model file names no subsystems; reactions are grouped by the subsystem or pathway that their identifiers have in BiGG, VMH, KEGG or MetaCyc, so a group may be only a fragment of its pathway.

- NADP + 2-C-methyl-D-erythritol4-phosphate ⇌ NADPH + H+ + 1-deoxy-D-xylulose5-phosphate in the cytosol. 1-Deoxy-D-xylulose-5-phosphate isomeroreductase (EC 1.1.1.267), encoded by bin25_IDBA_re-assembly_contigs.fa_assembly.RAST.CDS.1194_mRNA and bin25_IDBA_re-assembly_contigs.fa_assembly.RAST.CDS.1194 and bin25_IDBA_re-assembly_contigs.fa_assembly.RAST.CDS.1591_mRNA and bin25_IDBA_re-assembly_contigs.fa_assembly.RAST.CDS.1591. Rhea 13720; KEGG R05688; MetaNetX MNXR97830.
- 2 NADPH + 2 H+ + HMG-CoA → 2 NADP + CoA + Mevalonic acid in the cytosol. (R)-Mevalonate:NADP+ oxidoreductase (CoA acylating) (EC 1.1.1.34), encoded by bin25_IDBA_re-assembly_contigs.fa_assembly.RAST.CDS.682 and bin25_IDBA_re-assembly_contigs.fa_assembly.RAST.CDS.682_mRNA. Rhea 15992; KEGG R02082; MetaNetX MNXR141048, MNXR107304.
- ATP + Mevalonic acid → ADP + H+ + 5-phosphomevalonate in the cytosol. ATP:(R)-mevalonate 5-phosphotransferase (EC 2.7.1.36), encoded by bin25_IDBA_re-assembly_contigs.fa_assembly.RAST.CDS.1854_mRNA and bin25_IDBA_re-assembly_contigs.fa_assembly.RAST.CDS.1854. Rhea 17068; KEGG R02245; MetaNetX MNXR101495, MNXR141925.
- ATP + H+ + 5-phosphomevalonate → ADP + 5-diphosphomevalonate in the cytosol. ATP:(R)-5-phosphomevalonate phosphotransferase (EC 2.7.4.2), no gene assigned. Rhea 16344; KEGG R03245; MetaNetX MNXR103043.
- ATP + 5-diphosphomevalonate → ADP + Phosphate + CO2 + Isopentenyldiphosphate in the cytosol. ATP:(R)-5-diphosphomevalonate carboxy-lyase (adding ATP; isopentenyl-diphosphate-forming) (EC 4.1.1.33), encoded by bin25_IDBA_re-assembly_contigs.fa_assembly.RAST.CDS.1855_mRNA and bin25_IDBA_re-assembly_contigs.fa_assembly.RAST.CDS.1855. Rhea 23733, 23735; KEGG R01121; MetaNetX MNXR97776.
- Isopentenyldiphosphate ⇌ DMAPP in the cytosol. Isopentenyl-diphosphate delta3-delta2-isomerase (EC 5.3.3.2), encoded by bin25_IDBA_re-assembly_contigs.fa_assembly.RAST.CDS.1798 and bin25_IDBA_re-assembly_contigs.fa_assembly.RAST.CDS.1798_mRNA. Rhea 23287; KEGG R01123; MetaNetX MNXR100796.
- Isopentenyldiphosphate + DMAPP → PPi + H+ + Geranyldiphosphate in the cytosol. Dimethylallyl-diphosphate:isopentenyl-diphosphate (EC 2.5.1.1), no gene assigned. Rhea 22411; KEGG R01658; MetaNetX MNXR97512.
- Isopentenyldiphosphate + Geranyldiphosphate → PPi + H+ + Farnesyldiphosphate in the cytosol. Geranyl-diphosphate:isopentenyl-diphosphate geranyltrans-transferase (EC 2.5.1.10), encoded by bin25_IDBA_re-assembly_contigs.fa_assembly.RAST.CDS.964_mRNA and bin25_IDBA_re-assembly_contigs.fa_assembly.RAST.CDS.964. Rhea 19364; KEGG R02003; MetaNetX MNXR99634.
- 4 Isopentenyldiphosphate + Farnesyldiphosphate → 4 PPi + 4 H+ + all-trans-Heptaprenyl diphosphate in the cytosol. (2E,6E)-farnesyl-diphosphate:isopentenyl-diphosphate farnesyltranstransferase (adding 4 isopentenyl units) (EC 2.5.1.30), encoded by bin25_IDBA_re-assembly_contigs.fa_assembly.RAST.CDS.1 and bin25_IDBA_re-assembly_contigs.fa_assembly.RAST.CDS.1_mRNA. Rhea 27797, 20837; KEGG R09247; MetaNetX MNXR112684.
- CTP + 2-C-methyl-D-erythritol4-phosphate → PPi + 4--cytidine5-diphospho-2-C-methyl-D-erythritol in the cytosol. CTP: 2-C-Methyl-D-erythritol 4-phosphate cytidylyltransferase (EC 2.7.7.60), encoded by bin25_IDBA_re-assembly_contigs.fa_assembly.RAST.CDS.1057_mRNA and bin25_IDBA_re-assembly_contigs.fa_assembly.RAST.CDS.1057. Rhea 13432; KEGG R05633; MetaNetX MNXR96807.
- ATP + 4--cytidine5-diphospho-2-C-methyl-D-erythritol → ADP + H+ + 2-phospho-4--cytidine5-diphospho-2-C-methyl-D-erythritol in the cytosol. ATP:4-(Cytidine 5'-diphospho)-2-C-methyl-D-erythritol 2-phosphotransferase (EC 2.7.1.148), encoded by bin25_IDBA_re-assembly_contigs.fa_assembly.RAST.CDS.1880_mRNA and bin25_IDBA_re-assembly_contigs.fa_assembly.RAST.CDS.1880. Rhea 18438, 18440; KEGG R05634; MetaNetX MNXR96558.
- 2-phospho-4--cytidine5-diphospho-2-C-methyl-D-erythritol ⇌ CMP + 2-C-methyl-D-erythritol2-4-cyclodiphosphate in the cytosol. 2-Phospho-4-(cytidine 5'-diphospho)-2-C-methyl-D-erythritol CMP-lyase (cyclizing) (EC 4.6.1.12), encoded by bin25_IDBA_re-assembly_contigs.fa_assembly.RAST.CDS.221_mRNA and bin25_IDBA_re-assembly_contigs.fa_assembly.RAST.CDS.221. Rhea 23867, 23865; KEGG R05637; MetaNetX MNXR101424.

Subsystem: Terpenoid backbone biosynthesis